Pyrimidine metabolism in Lacticaseibacillus casei W56
Subsystem of Lactobacillus casei W56 (Tjmoutinho/Lactobacillus), a genome-scale metabolic model of Lacticaseibacillus casei W56. It holds 45 reactions and 39 genes.
The model file names no subsystems; reactions are grouped by the subsystem or pathway that their identifiers have in BiGG, VMH, KEGG or MetaCyc, so a group may be only a fragment of its pathway.

reaction | equation | compartment | EC | gene rule | PMID
rxn00364_c: ATP:CMP phosphotransferase | ATP + CMP + H+ <=> ADP + CDP | cytosol | 2.7.4.14, 2.7.4.25 | 1215914_._3_._peg_._1620 | -
rxn06076_c: 2'-Deoxycytidine diphosphate:oxidized-thioredoxin 2'-oxidoreductase | CDP + trdrd => H2O + dCDP + trdox | cytosol | 1.17.4.1 | 1215914_._3_._peg_._1719 and 1215914_._3_._peg_._1720 and 1215914_._3_._peg_._846 | -
rxn01673_c: ATP:dCDP phosphotransferase | ATP + dCDP <=> ADP + dCTP | cytosol | 2.7.4.6 | 1215914_._3_._peg_._837 | -
rxn05059_c: dCTP aminohydrolase (dUMP-forming) | 2 H2O + dCTP <=> PPi + NH3 + H+ + dUMP | cytosol | 3.5.4.30 | 1215914_._3_._peg_._1763 | -
rxn01518_c: ATP:deoxyuridine 5'-phosphotransferase | ATP + Deoxyuridine <=> ADP + H+ + dUMP | cytosol | 2.7.1.21 | 1215914_._3_._peg_._1389 | -
rxn01517_c: ATP:dUMP phosphotransferase | ATP + H+ + dUMP <=> ADP + dUDP | cytosol | 2.7.4.4, 2.7.4.9 | 1215914_._3_._peg_._1885 | -
rxn01678_c: ATP:dUDP phosphotransferase | ATP + dUDP <=> ADP + dUTP | cytosol | 2.7.4.6 | 1215914_._3_._peg_._837 | -
rxn01519_c: dUTP nucleotidohydrolase | H2O + dUTP => PPi + 2 H+ + dUMP | cytosol | 3.6.1.19, 3.6.1.23 | 1215914_._3_._peg_._2581 or 1215914_._3_._peg_._1021 | -
rxn01520_c: 5,10-Methylenetetrahydrofolate:dUMP C-methyltransferase | 5-10-Methylenetetrahydrofolate + dUMP => dTMP + Dihydrofolate | cytosol | 2.1.1.45 | 1215914_._3_._peg_._1629 | -
rxn01143_c: ATP:thymidine 5'-phosphotransferase | ATP + Thymidine <=> ADP + H+ + dTMP | cytosol | 2.7.1.21 | 1215914_._3_._peg_._1389 | -
rxn01513_c: ATP:dTMP phosphotransferase | ATP + H+ + dTMP <=> ADP + dTDP | cytosol | 2.7.4.12, 2.7.4.13, 2.7.4.9 | 1215914_._3_._peg_._2511 | -
rxn01512_c: ATP:dTDP phosphotransferase | ATP + dTDP <=> ADP + TTP | cytosol | 2.7.4.6 | 1215914_._3_._peg_._837 | -
rxn01219_c: ATP:dCMP phosphotransferase | ATP + H+ + dCMP <=> ADP + dCDP | cytosol | 2.7.4.14, 2.7.4.25 | 1215914_._3_._peg_._1620 | -
rxn05289_c: NADPH:oxidized-thioredoxin oxidoreductase | NADPH + H+ + trdox <=> NADP + trdrd | cytosol | 1.6.4.5, 1.8.1.9 | 1215914_._3_._peg_._1064 or 1215914_._3_._peg_._921 | -
rxn05235_c: 2'-Deoxyuridine 5'-triphosphate:oxydized-thioredoxin 2'-oxidoreductase | CTP + trdrd => H2O + dCTP + trdox | cytosol | 1.17.4.2 | 1215914_._3_._peg_._127 | -
rxn05236_c: 2'-Deoxyuridine 5'-triphosphate:oxydized-thioredoxin 2'-oxidoreductase | UTP + trdrd => H2O + dUTP + trdox | cytosol | 1.17.4.2 | 1215914_._3_._peg_._127 | -
rxn06075_c: 2'-Deoxyuridine 5'-diphosphate:oxidized-thioredoxin 2'-oxidoreductase | UDP + trdrd => H2O + dUDP + trdox | cytosol | 1.17.4.1 | 1215914_._3_._peg_._1719 and 1215914_._3_._peg_._1720 and 1215914_._3_._peg_._846 | -
rxn00409_c: ATP:CDP phosphotransferase | ATP + CDP <=> ADP + CTP | cytosol | 2.7.4.6 | 1215914_._3_._peg_._837 | -
rxn00410_c: UTP:ammonia ligase(ADP-forming) | ATP + NH3 + UTP <=> ADP + Phosphate + CTP + 2 H+ | cytosol | 6.3.4.2 | 1215914_._3_._peg_._2805 or 1215914_._3_._peg_._3104 | -
rxn01217_c: dCMP aminohydrolase | H2O + H+ + dCMP => NH3 + dUMP | cytosol | 3.5.4.12 | 1215914_._3_._peg_._1733 | -
rxn01465_c: (S)-Dihydroorotate amidohydrolase | H2O + S-Dihydroorotate <=> H+ + N-Carbamoyl-L-aspartate | cytosol | 3.5.2.3 | 1215914_._3_._peg_._1704 | -
rxn00707_c: ITP:cytidine 5'-phosphotransferase | ITP + Cytidine <=> CMP + H+ + IDP | cytosol | 2.7.1.48 | 1215914_._3_._peg_._1620 | -
rxn00715_c: ITP:uridine 5'-phosphotransferase | ITP + Uridine <=> H+ + IDP + UMP | cytosol | 2.7.1.48 | 1215914_._3_._peg_._1928 or 1215914_._3_._peg_._1929 | -
rxn00713_c: GTP:uridine 5'-phosphotransferase | GTP + Uridine <=> GDP + H+ + UMP | cytosol | 2.7.1.48 | 1215914_._3_._peg_._1928 or 1215914_._3_._peg_._1929 | -
rxn00119_c: ATP:UMP phosphotransferase | ATP + H+ + UMP <=> ADP + UDP | cytosol | 2.7.4.14, 2.7.4.22, 2.7.4.4 | 1215914_._3_._peg_._2726 or 1215914_._3_._peg_._1885 | -
rxn00709_c: ATP:uridine 5'-phosphotransferase | ATP + Uridine <=> ADP + H+ + UMP | cytosol | 2.7.1.48 | 1215914_._3_._peg_._1928 or 1215914_._3_._peg_._1929 | -
rxn00369_c: GTP:cytidine 5'-phosphotransferase | GTP + Cytidine <=> GDP + CMP + H+ | cytosol | 2.7.1.-, 2.7.1.48 | 1215914_._3_._peg_._1928 or 1215914_._3_._peg_._1929 | -
rxn02762_c: 2',3'-Cyclic CMP 3'-nucleotidohydrolase | H2O + 2',3'-Cyclic CMP => H+ + 3'-CMP | cytosol | 3.1.4.16 | 1215914_._3_._peg_._1602 | -
rxn02522_c: 2',3'-Cyclic UMP 3'-nucleotidohydrolase | H2O + 2',3'-Cyclic UMP => H+ + 3'-UMP | cytosol | 3.1.4.16 | 1215914_._3_._peg_._1602 | -
rxn00414_c: hydrogen-carbonate:L-glutamine amido-ligase (ADP-forming, carbamate-phosphorylating) | H2O + 2 ATP + L-Glutamine + H2CO3 => 2 ADP + Phosphate + L-Glutamate + 2 H+ + Carbamoylphosphate | cytosol | 6.3.5.5 | 1215914_._3_._peg_._1702 and 1215914_._3_._peg_._1703 | -
rxn01018_c: Carbamoyl-phosphate:L-aspartate carbamoyltransferase | L-Aspartate + Carbamoylphosphate => Phosphate + H+ + N-Carbamoyl-L-aspartate | cytosol | 2.1.3.2 | 1215914_._3_._peg_._1705 | -
rxn00365_c: ATP:cytidine 5'-phosphotransferase | ATP + Cytidine <=> ADP + CMP + H+ | cytosol | 2.7.1.-, 2.7.1.213, 2.7.1.48 | 1215914_._3_._peg_._1928 or 1215914_._3_._peg_._1929 | -
rxn01800_c: Deoxycytidine aminohydrolase | H2O + H+ + Deoxycytidine => NH3 + Deoxyuridine | cytosol | 3.5.4.14, 3.5.4.5 | 1215914_._3_._peg_._1763 or 1215914_._3_._peg_._1896 | -
rxn01799_c: deoxyuridine:orthophosphate 2-deoxy-D-ribosyltransferase | Phosphate + Deoxyuridine <=> Uracil + deoxyribose-1-phosphate | cytosol | 2.4.2.1, 2.4.2.23, 2.4.2.3 | 1215914_._3_._peg_._282 or 1215914_._3_._peg_._2455 | -
rxn00776_c: uracil hydro-lyase (adding D-ribose 5-phosphate;pseudouridine-5'-phosphate-forming) | Uracil + ribose-5-phosphate => H2O + Pseudouridine 5'-phosphate | cytosol | 3.2.-.-, 4.2.1.70 | 1215914_._3_._peg_._1614 and 1215914_._3_._peg_._1708 and 1215914_._3_._peg_._952 | -
rxn00711_c: UMP:diphosphate phospho-alpha-D-ribosyltransferase | Uracil + PRPP => PPi + H+ + UMP | cytosol | 2.4.2.9 | 1215914_._3_._peg_._1394 and 1215914_._3_._peg_._1707 | -
rxn01366_c: Uridine:phosphate alpha-D-ribosyltransferase | Phosphate + Uridine <=> Uracil + Ribose 1-phosphate | cytosol | 2.4.2.2, 2.4.2.3 | 1215914_._3_._peg_._2455 or 1215914_._3_._peg_._2600 | -
rxn01648_c: Cytidine:orthophosphate alpha-D-ribosyltransferase | Phosphate + Cytidine <=> Cytosine + Ribose 1-phosphate | cytosol | 2.4.2.2 | 1215914_._3_._peg_._2455 | -
rxn01360_c: (S)-dihydroorotate:fumarate oxidoreductase | O2 + S-Dihydroorotate => H2O2 + Orotate | cytosol | 1.3.3.1, 1.3.98.1 | 1215914_._3_._peg_._1993 | -
rxn01362_c: Orotidine-5'-phosphate:diphosphate phospho-alpha-D-ribosyl-transferase | PRPP + Orotate => PPi + H+ + Orotidylic acid | cytosol | 2.4.2.10 | 1215914_._3_._peg_._1699 or 1215914_._3_._peg_._2013 | -
rxn00710_c: orotidine-5'-phosphate carboxy-lyase (UMP-forming) | H+ + Orotidylic acid => CO2 + UMP | cytosol | 4.1.1.23 | 1215914_._3_._peg_._1700 | -
rxn01368_c: Cytidine aminohydrolase | H2O + H+ + Cytidine => NH3 + Uridine | cytosol | 3.5.4.5 | 1215914_._3_._peg_._1763 or 1215914_._3_._peg_._1896 | -
rxn00117_c: ATP:UDP phosphotransferase | ATP + UDP <=> ADP + UTP | cytosol | 2.7.4.6 | 1215914_._3_._peg_._837 | -
rxn00412_c: UTP:L-glutamine amido-ligase (ADP-forming) | H2O + ATP + L-Glutamine + UTP => ADP + Phosphate + L-Glutamate + CTP + 2 H+ | cytosol | 6.3.4.2 | 1215914_._3_._peg_._2805 or 1215914_._3_._peg_._3104 | -
rxn00368_c: UTP:cytidine 5'-phosphotransferase | UTP + Cytidine <=> UDP + CMP + H+ | cytosol | 2.7.1.48 | 1215914_._3_._peg_._1928 or 1215914_._3_._peg_._1929 | -